One subsystem of 1431450.3 (emmamglass/PATHGENN), a genome-scale metabolic model of Helicobacter pylori PMSS1: 3 reactions and 2 genes.
The model file names no subsystems; reactions are grouped by the subsystem or pathway that their identifiers have in BiGG, VMH, KEGG or MetaCyc, so a group may be only a fragment of its pathway.
Gene identifiers with a prefix, such as hpyb:HPOKI102_04520, appear to be sequence matches in KEGG and can belong to other species.

1. Plasmanylcholine 2-acylhydrolase, EC 3.1.1.4
   1-Radyl-2-acyl-sn-glycero-3-phosphocholine + H2O <-> Carboxylic acid + 1-Alkyl-sn-glycero-3-phosphocholine + H+  (cytosol)
   Genes: hpyb:HPOKI102_04520

2. Plasmenylethanolamine 2-acylhydrolase, EC 3.1.1.4
   Plasmenylethanolamine + H2O <-> 1-Alkenylglycerophosphoethanolamine + Carboxylic acid + H+  (cytosol)
   Genes: hpyb:HPOKI102_04520

3. R07385, EC 3.1.4.4
   H2O + Plasmenylethanolamine <-> Aminoethanol + 2-Acyl-1-(1-alkenyl)-sn-glycero-3-phosphate + H+  (cytosol)
   Genes: hmr:Hipma_0927

Subsystem: Ether lipid metabolism